Generated by homology with MetaCyc database (JunGeng/Microbiota-D3): D-galactose degradation I (Leloir pathway)
Organism: an organism or community that the file does not name
4 reactions and 5 genes.

1. mutarotase;galactose-1-epimerase;Aldose 1-epimerase;aldose-1-epimerase, EC 5.1.3.3
   beta-D-galactopyranose <-> alpha-D-galactopyranose  (system)
   Genes: WP_009248637.1
   Rhea 28678

2. galactokinase, EC 2.7.1.6
   alpha-D-galactopyranose + ATP <-> ADP + alpha-D-galactose 1-phosphate + H+  (system)
   Genes: WP_039910073.1
   Rhea 13556; KEGG R01092

3. UDP-glucose 4-epimerase;UDP-galactose 4-epimerase;UDP-D-glucose/UDP-D-galactose 4-epimerase;UDP-glucose-4-epimerase, EC 5.1.3.2
   UDP-alpha-D-glucose <-> UDP-alpha-D-galactose  (system)
   Genes: WP_004604915.1 or WP_004607912.1
   Rhea 22171; KEGG R00291

4. phosphoglucomutase;alpha-phosphoglucomutase, EC 5.4.2.2
   alpha-D-glucopyranose 1-phosphate <-> D-glucose-6-phosphate  (system)
   Genes: WP_004607155.1
   Rhea 23539; KEGG R00959